Cardiolipin Biosynthesis CL(i-12:0/18:2(9Z,11Z)/a-13:0/i-12:0) (SMP0049147, PW050055)

Organism: Homo sapiens
Category: Disease

Summary:
Cardiolipin (CL) is an important component of the inner mitochondrial membrane where it constitutes about 20% of the total lipid composition. It is essential for the optimal function of numerous enzymes that are involved in mitochondrial energy metabolism. (Wikipedia) Cardiolipin biosynthesis occurs mainly in the mitochondria, but there also exists an alternative synthesis route for CDP-diacylglycerol that takes place in the endoplasmic reticulum. This second route may supplement this pathway. All membrane-localized enzymes are coloured dark green in the image. First, dihydroxyacetone phosphate (or glycerone phosphate) from glycolysis is used by the cytosolic enzyme glycerol-3-phosphate dehydrogenase [NAD(+)] to synthesize sn-glycerol 3-phosphate. Second, the mitochondrial outer membrane enzyme glycerol-3-phosphate acyltransferase esterifies an acyl-group to the sn-1 position of sn-glycerol 3-phosphate to form 1-acyl-sn-glycerol 3-phosphate (lysophosphatidic acid or LPA). Third, the enzyme 1-acyl-sn-glycerol-3-phosphate acyltransferase converts LPA into phosphatidic acid (PA or 1,2-diacyl-sn-glycerol 3-phosphate) by esterifying an acyl-group to the sn-2 position of the glycerol backbone. PA is then transferred to the inner mitochondrial membrane to continue cardiolipin synthesis. Fourth, magnesium-dependent phosphatidate cytidylyltransferase catalyzes the conversion of PA into CDP-diacylglycerol. Fifth, CDP-diacylglycerol--glycerol-3-phosphate 3-phosphatidyltransferase synthesizes phosphatidylglycerophosphate (PGP). Sixth, phosphatidylglycerophosphatase and protein-tyrosine phosphatase dephosphorylates PGP to form phosphatidylglycerol (PG). Last, cardiolipin synthase catalyzes the synthesis of cardiolipin by transferring a phosphatidyl group from a second CDP-diacylglycerol to PG. It requires a divalent metal cation cofactor. Newly synthesized cardiolipins undergo remodeling, a process carried out by the enzyme tafazzin. A mutated tafazzin gene disrupts this post-synthetic remodeling and causes Barth syndrome (BTHS), an X-linked human disease (PMID: 16973164). BTHS patients seem to lack acyl specificity and consequently, many potential cardiolipin species can exist (PMID: 16226238).

Steps:
1. NADH + Dihydroxyacetone phosphate + Hydrogen Ion => NAD + Glycerol 3-phosphate; catalyst: Glycerol-3-phosphate dehydrogenase [NAD(+)], cytoplasmic (GPD1)
2. Isododecanoyl-CoA + Glycerol 3-phosphate => Coenzyme A + LPA(i-12:0/0:0); catalyst: Glycerol-3-phosphate acyltransferase 1, mitochondrial (GPAM)
3. LPA(i-12:0/0:0) + (9Z,11Z)-Octadecadienoyl-CoA => Coenzyme A + PA(i-12:0/18:2(9Z,11Z)); catalyst: 1-acyl-sn-glycerol-3-phosphate acyltransferase epsilon (AGPAT5)
4. Cytidine triphosphate + PA(i-12:0/18:2(9Z,11Z)) => CDP-DG(i-12:0/18:2(9Z,11Z)) + Pyrophosphate; catalyst: Phosphatidate cytidylyltransferase 2 (CDS2); EC 2.7.7.41
5. CDP-DG(i-12:0/18:2(9Z,11Z)) + Glycerol 3-phosphate => Cytidine monophosphate + PGP(i-12:0/18:2(9Z,11Z)); catalyst: CDP-diacylglycerol--glycerol-3-phosphate 3-phosphatidyltransferase, mitochondrial (PGS1); EC 2.7.8.5
6. PGP(i-12:0/18:2(9Z,11Z)) + Water => PG(i-12:0/18:2(9Z,11Z)) + Phosphate; catalyst: Phosphatidylglycerophosphatase and protein-tyrosine phosphatase 1 (PTPMT1)
7. CDP-DG(a-13:0/i-12:0) + PG(i-12:0/18:2(9Z,11Z)) => Cytidine monophosphate + CL(i-12:0/18:2(9Z,11Z)/a-13:0/i-12:0); catalyst: Cardiolipin synthase (CRLS1)

Linked pathways:
Glycolysis via Dihydroxyacetone phosphate

Proteins:
Phosphatidate cytidylyltransferase 2 (CDS2, O95674); Cardiolipin synthase (CRLS1, Q9UJA2); CDP-diacylglycerol--glycerol-3-phosphate 3-phosphatidyltransferase, mitochondrial (PGS1, Q32NB8); Glycerol-3-phosphate acyltransferase 1, mitochondrial (GPAM, Q9HCL2); Glycerol-3-phosphate dehydrogenase [NAD(+)], cytoplasmic (GPD1, P21695); Phosphatidylglycerophosphatase and protein-tyrosine phosphatase 1 (PTPMT1, Q8WUK0); 1-acyl-sn-glycerol-3-phosphate acyltransferase epsilon (AGPAT5, Q9NUQ2)

Metabolites:
(9Z,11Z)-Octadecadienoyl-CoA; CDP-DG(a-13:0/i-12:0); CDP-DG(i-12:0/18:2(9Z,11Z)); CL(i-12:0/18:2(9Z,11Z)/a-13:0/i-12:0); Coenzyme A; Cytidine monophosphate; Cytidine triphosphate; Dihydroxyacetone phosphate; Glycerol 3-phosphate; Hydrogen Ion; Isododecanoyl-CoA; LPA(i-12:0/0:0); NAD; NADH; PA(i-12:0/18:2(9Z,11Z)); PG(i-12:0/18:2(9Z,11Z)); PGP(i-12:0/18:2(9Z,11Z)); Phosphate; Pyrophosphate; Water

References:
PMID 16678169, PMID 21173190, PMID 22409430, PMID 18238778, PMID 16460752, PMID 24549054, PMID 7772607, PMID 14702039, PMID 17974005